One subsystem of 1587.750 (emmamglass/ProbioticsAndWomensHealth), a genome-scale metabolic model of Lactobacillus helveticus: 3 reactions and 4 genes.
The model file names no subsystems; reactions are grouped by the subsystem or pathway that their identifiers have in BiGG, VMH, KEGG or MetaCyc, so a group may be only a fragment of its pathway.
Gene identifiers with a prefix, such as lhr:R0052_06600, appear to be sequence matches in KEGG and can belong to other species.

1. Biotin:CoA ligase (AMP-forming), EC 6.2.1.11, 6.3.4.10, 6.3.4.11
   BIOT + ATP → Biotinyl-5-AMP + PPi  (cytosol)
   Genes: lhr:R0052_06600 or wci:WS105_0555 or lhr:R0052_10975

2. Biotinyl-5'-AMP:apo-[carboxylase] ligase (AMP-forming), EC 6.3.4.10, 6.3.4.11, 6.3.4.15
   Apo-[carboxylase] + Biotinyl-5-AMP ⇌ AMP + 2 H+ + Holo-[carboxylase]  (cytosol)
   Genes: lhr:R0052_06600 or wci:WS105_0555 or lhr:R0052_10975

3. 7,8-Diaminononanoate:carbon-dioxide cyclo-ligase, EC 6.3.3.3
   7-8-Diaminononanoate + ATP + CO2 → Dethiobiotin + ADP + Phosphate + 3 H+  (cytosol)
   Genes: sgl:SG1466

Subsystem: Biotin metabolism